# Nucleotide excision repair - Streptococcus pneumoniae TCH8431/19A (serotype 19A)
KEGG pathway snc03420
Organism: Streptococcus pneumoniae TCH8431/19A (serotype 19A) (Prokaryotes > Bacteria > Bacilli > Streptococcus)
Genes are placed on KEGG's reference pathway by orthology. The organism may not use every step.
Only part of this genome's gene assignments is listed here.
Class: Genetic Information Processing > Replication and repair

[Genes]
ligA (HMPREF0837_11364): DNA ligase (NAD+) [K01972; EC 6.5.1.2]
polA (HMPREF0837_10319): DNA-directed DNA polymerase [K02335; EC 2.7.7.7]
pcrA (HMPREF0837_11395): ATP-dependent DNA helicase PcrA [K03657; EC 5.6.2.4]
uvrA (HMPREF0837_10503): excinuclease ABC subunit A [K03701]
uvrB (HMPREF0837_11262): excinuclease ABC subunit B [K03702]
uvrC (HMPREF0837_10907): excinuclease ABC subunit C [K03703]
mfd (HMPREF0837_10294): transcription-repair coupling factor [K03723; EC 5.6.2.4]
